One subsystem of BPE_RA4 (Devlin-Moyer/macaw), a genome-scale metabolic model of an organism or community that the file does not name: 8 reactions and 12 genes.

1. 1,2-Dichloroethane halidohydrolase, EC 3.8.1.5
   H2O + 1,2-Dichloroethane <=> Hydrochloric acid + 2-Chloroethanol  (system)
   Genes: BP3096

2. trans-1,3-Dichloropropene chlorohydrolase, EC 3.8.1.5
   H2O + trans-1,3-Dichloropropene <=> Hydrochloric acid + trans-3-Chloro-2-propene-1-ol  (system)
   Genes: BP3096

3. cis-1,3-Dichloropropene chlorohydrolase, EC 3.8.1.5
   H2O + cis-1,3-Dichloropropene <=> Hydrochloric acid + cis-3-Chloro-2-propene-1-ol  (system)
   Genes: BP3096

4. cis-3-chloro-2-propene-1-ol:NAD+ oxidoreductase, EC 1.1.1.1
   NAD+ + cis-3-Chloro-2-propene-1-ol <=> NADH + H+ + cis-3-Chloroallyl aldehyde  (system)
   Genes: BP3751 or BP2864 or BP0777 or BP2601 or BP3708 or BP0800 or BP2283 or BP2820

5. rxn06890, EC 1.2.1.3
   H2O + cis-3-Chloroallyl aldehyde <=> 2 H+ + cis-3-Chloroacrylic acid  (system)
   Genes: BP0465 or BP0207 or BP0919

6. trans-3-Chloro-2-propene-1-ol:NAD+ oxidoreductase, EC 1.1.1.1
   NAD+ + trans-3-Chloro-2-propene-1-ol <=> NADH + H+ + trans-3-Chloroallyl aldehyde  (system)
   Genes: BP3751 or BP2864 or BP0777 or BP2601 or BP3708 or BP0800 or BP2283 or BP2820

7. rxn03552, EC 1.2.1.3
   H2O + trans-3-Chloroallyl aldehyde <=> 2 H+ + trans-3-Chloroacrylic acid  (system)
   Genes: BP0465 or BP0207 or BP0919

8. Chloroacetaldehyde:NAD+ oxidoreductase, EC 1.2.1.3
   H2O + NAD+ + Chloroacetaldehyde <=> NADH + H+ + Chloroacetic acid  (system)
   Genes: BP0465 or BP0207 or BP0919

Genes: BP3751, BP2864, BP0777, BP2601, BP3708, BP0800, BP2283, BP2820, BP0465, BP0207, BP0919, BP3096

Subsystem: Chloroalkane and chloroalkene degradation